One subsystem of AGORA2 Staphylococcus aureus subsp aureus JH9, a genome-scale metabolic model of Staphylococcus aureus subsp aureus JH9, version 2.01: 5 reactions and 4 genes.

reaction | equation | compartment | EC | gene rule | PMID
Propanoate:CoA ligase (AMP-forming) irreversible | ATP + H+ + Propionate → Propinol adenylate + Diphosphate | cytosol | - | SAURJH9_RS09535 | -
Propinol Adenylate:Coa Ligase (AMP-Forming) Ec:6.2.1.17 Ec:6.2.1.1 | Propinol adenylate + CoA ⇌ AMP + H+ + Propanoyl-CoA | cytosol | 6.2.1.17 | SAURJH9_RS09535 | -
ATP:(R)-Glycerate 3-Phosphotransferase Ec:2.7.1.31 | ATP + D-glycerate → 3-Phospho-D-glycerate + ADP + H+ | cytosol | 2.7.1.31 | SAURJH9_RS04100 or SAURJH9_RS13370 | -
Isocitrate:NADP+ Oxidoreductase (Decarboxylating) Ec:1.1.1.42 | Isocitrate + NADP+ ⇌ oxalatosuccinate(3-) + H+ + NADPH | cytosol | 1.1.1.42 | SAURJH9_RS09320 | -
Oxalosuccinate:NADP+ Oxidoreductase (Decarboxylating) Ec:1.1.1.42 | oxalatosuccinate(3-) + H+ → 2-Oxoglutarate + CO2 | cytosol | 1.1.1.42 | SAURJH9_RS09320 | -

Genes: SAURJH9_RS09320, SAURJH9_RS09535, SAURJH9_RS04100, SAURJH9_RS13370

Subsystem: Unassigned